Histidine metabolism in Caulobacter crescentus NA1000
Subsystem of EMBL GEMs Caulobacter crescentus NA1000, a genome-scale metabolic model of Caulobacter crescentus NA1000. It holds 15 reactions and 17 genes.
The model file names no subsystems; reactions are grouped by the subsystem or pathway that their identifiers have in BiGG, VMH, KEGG or MetaCyc, so a group may be only a fragment of its pathway.

- ATP + Alpha-D-Ribose 5-phosphate ⇌ AMP + H+ + 5-Phospho-alpha-D-ribose 1-diphosphate in the cytosol. Phosphoribosylpyrophosphate synthetase (EC 2.7.6.1), encoded by CCNA_00520.
- ATP + 5-Phospho-alpha-D-ribose 1-diphosphate → Diphosphate + 1-(5-Phosphoribosyl)-ATP in the cytosol. ATP phosphoribosyltransferase (EC 2.4.2.17), encoded by CCNA_03626.
- H2O + 1-(5-Phosphoribosyl)-ATP → H+ + Diphosphate + 1-(5-Phosphoribosyl)-AMP in the cytosol. Phosphoribosyl-ATP pyrophosphatase (EC 3.6.1.31), encoded by CCNA_03854.
- H2O + 1-(5-Phosphoribosyl)-AMP → 1-(5-Phosphoribosyl)-5-[(5-phosphoribosylamino)methylideneamino]imidazole-4-carboxamide in the cytosol. Phosphoribosyl-AMP cyclohydrolase (EC 3.5.4.19), encoded by CCNA_00489.
- 1-(5-Phosphoribosyl)-5-[(5-phosphoribosylamino)methylideneamino]imidazole-4-carboxamide ⇌ 5-[(5-phospho-1-deoxyribulos-1-ylamino)methylideneamino]-1-(5-phosphoribosyl)imidazole-4-carboxamide in the cytosol. 1-(5-phosphoribosyl)-5-[(5-phosphoribosylamino)methylideneamino)imidazole-4-carboxamide isomerase (EC 5.3.1.16), encoded by CCNA_03852.
- L-Glutamine + 5-[(5-phospho-1-deoxyribulos-1-ylamino)methylideneamino]-1-(5-phosphoribosyl)imidazole-4-carboxamide → 5-Amino-1-(5-Phospho-D-ribosyl)imidazole-4-carboxamide + D-erythro-1-(Imidazol-4-yl)glycerol 3-phosphate + L-Glutamate + H+ in the cytosol. Imidazole-glycerol-3-phosphate synthase (EC 4.1.3.-), encoded by CCNA_03853 or (CCNA_03851 and CCNA_03853).
- D-erythro-1-(Imidazol-4-yl)glycerol 3-phosphate → H2O + 3-(Imidazol-4-yl)-2-oxopropyl phosphate in the cytosol. Imidazoleglycerol-phosphate dehydratase (EC 4.2.1.19), encoded by CCNA_03850.
- L-Glutamate + 3-(Imidazol-4-yl)-2-oxopropyl phosphate → 2-Oxoglutarate + L-Histidinol phosphate in the cytosol. Histidinol-phosphate transaminase (EC 2.6.1.9), encoded by CCNA_01124 or CCNA_02617.
- H2O + L-Histidinol phosphate → L-Histidinol + Phosphate in the cytosol. Histidinol-phosphatase (EC 3.1.3.15), encoded by CCNA_02335 or CCNA_03850.
- H2O + L-Histidinol + 2 NAD+ → 3 H+ + L-Histidine + 2 NADH in the cytosol. Histidinol dehydrogenase (EC 1.1.1.23), encoded by CCNA_02431.
- L-Histidine → Ammonium + Urocanate in the cytosol. Histidase r (EC 4.3.1.3), encoded by CCNA_01010.
- H2O + Urocanate → 4-Imidazolone-5-propanoate in the cytosol. Urocanase (EC 4.2.1.49), encoded by CCNA_01008.
- H2O + 4-Imidazolone-5-propanoate → H+ + N-Formimidoyl-L-glutamate in the cytosol. Imidazolonepropionase (EC 3.5.2.7), encoded by CCNA_01011.
- 2 H+ + H2O + N-Formimidoyl-L-glutamate → Ammonia + N-Formyl-L-glutamate in the cytosol. FORGLUIH (EC 3.5.3.13), encoded by CCNA_01012.
- H2O + N-Formyl-L-glutamate → Formate + L-Glutamate + 2 H+ in the cytosol. N-Formyl-L-glutamate amidohydrolase (EC 3.5.1.68), encoded by CCNA_01009.

Genes: CCNA_03626, CCNA_01012, CCNA_01010, CCNA_02431, CCNA_02335, CCNA_03850, CCNA_01124, CCNA_02617, CCNA_03853, CCNA_03851, CCNA_01011, CCNA_01009, CCNA_00489, CCNA_03854, CCNA_03852, CCNA_00520, CCNA_01008